Citric acid cycle in Lactobacillus curvatus CRL 705
Subsystem of AGORA 1.03 Lactobacillus curvatus CRL 705, a genome-scale metabolic model of Lactobacillus curvatus CRL 705. It holds 5 reactions and 2 genes.

1. fumarate reductase
   Fumarate + Menaquinol 8 => Menaquinone 8 + Succinate  (cytosol)

2. fumarate reductase, EC 1.3.99.1
   2-Demethylmenaquinol 8 + Fumarate => 2-Demethylmenaquinone 8 + Succinate  (cytosol)

3. fumarate reductase
   Fumarate + Ubiquinol-8 => Ubiquinone-8 + Succinate  (cytosol)

4. malic enzyme (NAD), EC 1.1.1.38, 1.1.1.39
   (S)-malate(2-) + NAD+ => CO2 + NADH + pyruvate  (cytosol)
   Genes: g.23895.CDS.1626

5. ITP oxaloacetate carboxy lyase adding ITP phosphoenolpyruvate forming, irreversible
   ITP(3-) + Oxaloacetate => CO2 + IDP(3-) + Phosphoenolpyruvate  (cytosol)
   Genes: g.23895.CDS.234